Cardiolipin Biosynthesis CL(i-15:0/i-15:0/i-20:0/24:0) (PW600101)

Organism: Bos taurus
Category: Metabolic
Propagated by homology from PW453017

Description:
Cardiolipin (CL) is an important component of the inner mitochondrial membrane where it constitutes about 20% of the total lipid composition. It is essential for the optimal function of numerous enzymes that are involved in mitochondrial energy metabolism (Wikipedia). Cardiolipin biosynthesis occurs mainly in the mitochondria, but there also exists an alternative synthesis route for CDP-diacylglycerol that takes place in the endoplasmic reticulum. This second route may supplement this pathway. All membrane-localized enzymes are coloured dark green in the image. First, dihydroxyacetone phosphate (or glycerone phosphate) from glycolysis is used by the cytosolic enzyme glycerol-3-phosphate dehydrogenase [NAD(+)] to synthesize sn-glycerol 3-phosphate. Second, the mitochondrial outer membrane enzyme glycerol-3-phosphate acyltransferase esterifies an acyl-group to the sn-1 position of sn-glycerol 3-phosphate to form 1-acyl-sn-glycerol 3-phosphate (lysophosphatidic acid or LPA). Third, the enzyme 1-acyl-sn-glycerol-3-phosphate acyltransferase converts LPA into phosphatidic acid (PA or 1,2-diacyl-sn-glycerol 3-phosphate) by esterifying an acyl-group to the sn-2 position of the glycerol backbone. PA is then transferred to the inner mitochondrial membrane to continue cardiolipin synthesis. Fourth, magnesium-dependent phosphatidate cytidylyltransferase catalyzes the conversion of PA into CDP-diacylglycerol. Fifth, CDP-diacylglycerol--glycerol-3-phosphate 3-phosphatidyltransferase synthesizes phosphatidylglycerophosphate (PGP). Sixth, phosphatidylglycerophosphatase and protein-tyrosine phosphatase dephosphorylates PGP to form phosphatidylglycerol (PG). Last, cardiolipin synthase catalyzes the synthesis of cardiolipin by transferring a phosphatidyl group from a second CDP-diacylglycerol to PG. It requires a divalent metal cation cofactor.

Proteins:
Glycerol-3-phosphate dehydrogenase [NAD(+)], cytoplasmic (GPD1, Q5EA88); Glycerol-3-phosphate dehydrogenase [NAD(+)], cytoplasmic (GPD1, Q2HJE6); Phosphatidate cytidylyltransferase 2 (CDS2, A0JNC1); CDP-diacylglycerol--glycerol-3-phosphate 3-phosphatidyltransferase, mitochondrial (PGS1, Q2KJ28); Glycerol-3-phosphate acyltransferase; 1-Acyl-sn-glycerol-3-phosphate acyltransferase epsilon; Phosphatidylglycerophosphatase and protein-tyrosine phosphatase 1; Cardiolipin synthase

Genes in the diagram:
GPAM, AGPAT4, PTPMT1, CRLS1

Metabolites:
CDP-DG(i-15:0/i-15:0); Coenzyme A; Cytidine monophosphate; Cytidine triphosphate; Dihydroxyacetone phosphate; Glycerol 3-phosphate; Hydrogen Ion; Isopentadecanoyl-CoA; LysoPA(i-15:0/0:0); NAD; NADH; PA(i-15:0/i-15:0); PG(16:0/16:0); Phosphate; Pyrophosphate; Water

Reactions among these elements:
1. Dihydroxyacetone phosphate + NADH => Glycerol 3-phosphate + NAD; enzyme: Glycerol-3-phosphate dehydrogenase [NAD(+)], cytoplasmic (GPD1)
2. Isopentadecanoyl-CoA + Glycerol 3-phosphate => Coenzyme A + LysoPA(i-15:0/0:0); enzyme: Glycerol-3-phosphate acyltransferase